YT_bin_29_pep (JianfengLiu1/Biohydrogen_GEMs_iMeta): Transport of unknown mechanism
Organism: an organism or community that the file does not name
2 reactions.
The model file names no subsystems; reactions are grouped by the subsystem or pathway that their identifiers have in BiGG, VMH, KEGG or MetaCyc, so a group may be only a fragment of its pathway.

Boundary reactions, cytosol, both ways: 4-Aminobenzoate.
Boundary reactions, extracellular space, leaves the system: 2,3-diaminopropionate.